One subsystem of AGORA2 Escherichia coli P0301867 13, a genome-scale metabolic model of Escherichia coli P0301867 13, version 2.01: 24 reactions and 30 genes.

1. Cinnamate dioxygenase, EC 1.14.12.19, 1.14.12.-
   trans-Cinnamate + H+ + NADH + O2 => cis-3-(3-carboxyethenyl)-3,5-cyclohexadiene-1,2-diol + NAD+  (cytosol)
   Genes: ECP030186713_RS14285 or ECP030186713_RS14290

2. 2,3-dihydroxycinnamate dehydrogenase, EC 1.3.1.87
   cis-3-(3-carboxyethenyl)-3,5-cyclohexadiene-1,2-diol + NAD+ => 2,3-dihydroxicinnamic acid + H+ + NADH  (cytosol)
   Genes: ECP030186713_RS14300

3. 3-deoxy-D-arabino-heptulosonate 7-phosphate synthetase, EC 4.1.2.15
   D-Erythrose 4-phosphate + H2O + Phosphoenolpyruvate => 2-Dehydro-3-deoxy-D-arabino-heptonate 7-phosphate + phosphate  (cytosol)
   Genes: unknown gene and (ECP030186713_RS04800 or ECP030186713_RS09970 or ECP030186713_RS14640) and unknown gene

4. 3-dehydroquinate synthase, EC 4.2.3.4
   2-Dehydro-3-deoxy-D-arabino-heptonate 7-phosphate => 3-Dehydroquinate + phosphate  (cytosol)
   Genes: ECP030186713_RS19400

5. 3-dehydroquinate dehydratase, irreversible, EC 4.2.1.10
   3-Dehydroquinate => 3-Dehydroshikimate + H2O  (cytosol)
   Genes: ECP030186713_RS09905

6. shikimate dehydrogenase, EC 1.1.1.25
   3-Dehydroshikimate + H+ + NADPH <=> NADP+ + Shikimate  (cytosol)
   Genes: ECP030186713_RS18850 or ECP030186713_RS09900

7. shikimate kinase, EC 2.7.1.71
   ATP + Shikimate => ADP + H+ + Shikimate 5-phosphate  (cytosol)
   Genes: 1125642.3.3840_1.peg

8. 3-phosphoshikimate 1-carboxyvinyltransferase, EC 2.5.1.19
   Phosphoenolpyruvate + Shikimate 5-phosphate <=> 5-O-(1-Carboxyvinyl)-3-phosphoshikimate + phosphate  (cytosol)
   Genes: 1125642.3.1114_6.peg

9. chorismate synthase, EC 4.2.3.5
   5-O-(1-Carboxyvinyl)-3-phosphoshikimate => chorismate + phosphate  (cytosol)
   Genes: 1125642.3.2637_9.peg

10. chorismate mutase, EC 5.4.99.5
   chorismate => Prephenate  (cytosol)
   Genes: 1125642.3.2887_10_13.peg or 1125642.3.2888_10_23.peg

11. L-arogenate:2-oxoglutarate aminotransferase, EC 2.6.1.57
   L-Arogenate + Oxaloacetate <=> L-aspartate + Prephenate  (cytosol)
   Genes: 1125642.3.1134_21.peg or 1125642.3.2300_20.peg or 1125642.3.4642_16.peg or 1125642.3.5023_21.peg

12. prephenate dehydratase, EC 4.2.1.51
   H+ + Prephenate => CO2 + H2O + keto-phenylpyruvate  (cytosol)
   Genes: 1125642.3.2887_10_13.peg

13. Phenylalanine Transaminase, EC 2.6.1.1, 2.6.1.42, 2.6.1.5, 2.6.1.57, 2.6.1.58, 2.6.1.9
   2-Oxoglutarate + L-phenylalanine <=> L-glutamate + keto-phenylpyruvate  (cytosol)
   Genes: 1125642.3.1134_21.peg or 1125642.3.2300_20.peg or 1125642.3.4642_16.peg or 1125642.3.5023_21.peg

14. Phenylpyruvate:Oxygen Oxidoreductase (Hydroxylating, Decarboxylating), EC 1.13.11.27
   O2 + keto-phenylpyruvate => 2-Hydroxyphenylacetate + CO2  (cytosol)
   Genes: ECP030186713_RS24320

15. 2-hydroxy-6-ketonona-2,4-dienedioic acid hydrolase, EC 3.7.1.-
   H2O + 2-Hydroxy-6-oxonona-2,4-diene-1,9-dioate => H+ + 2-Oxopent-4-enoate + Succinate  (cytosol)
   Genes: ECP030186713_RS02390 or ECP030186713_RS02455

16. 2-oxopent-4-enoate hydratase, EC 4.2.1.80
   H2O + 2-Oxopent-4-enoate => 4-Hydroxy-2-oxopentanoate  (cytosol)
   Genes: ECP030186713_RS02460 or ECP030186713_RS02395

17. 4-hydroxy-2-oxopentanoate aldolase, EC 4.1.3.39
   4-Hydroxy-2-oxopentanoate => Acetaldehyde + Pyruvate  (cytosol)
   Genes: ECP030186713_RS02470 or ECP030186713_RS02405

18. 2-hydroxy-6-ketononotrienedioate hydrolase, EC 3.7.1.14
   H2O + 2-hydroxy-6-ketononatrienedioate => Fumarate + H+ + 2-Oxopent-4-enoate  (cytosol)
   Genes: ECP030186713_RS02390 or ECP030186713_RS02455

19. Phenylpropanoate Dioxygenase, EC 1.14.12.19
   H+ + NADH + O2 + Phenylpropanoate => cis-3-(3-carboxyethyl)-3,5-cyclohexadiene-1,2-diol + NAD+  (cytosol)
   Genes: ECP030186713_RS14285 or ECP030186713_RS14290 or (ECP030186713_RS14295 and ECP030186713_RS14305)

20. 2,3-dihydroxyphenylpropionate dehydrogenase, EC 1.3.1.87
   cis-3-(3-carboxyethyl)-3,5-cyclohexadiene-1,2-diol + NAD+ => 3-(2,3-Dihydroxyphenyl)propanoate + H+ + NADH  (cytosol)
   Genes: ECP030186713_RS14300

21. Phenylacetaldehyde:NAD+ Oxidoreductase Phenylalanine Metabolism Styrene Degradation, EC 1.2.1.5
   H2O + NAD+ + phenylacetaldehyde => 2 H+ + NADH + phenylacetate  (cytosol)
   Genes: ECP030186713_RS08175

22. Phenylacetate Coenzyme A Ligase, EC 6.2.1.30
   ATP + CoA + phenylacetate => AMP + phenylacetyl-CoA(4-) + Diphosphate  (cytosol)
   Genes: ECP030186713_RS08240

23. predicted multicomponent oxygenase/reductase subunit for phenylacetic acid degradation, EC 1.14.13.149
   H2O + O2 + phenylacetyl-CoA(4-) => cis-dihydrodiol derivative of phenylacetyl-CoA  (cytosol)

24. Beta-ketoadipyl-CoA thiolase, EC 2.3.1.16
   CoA + cis-dihydrodiol derivative of phenylacetyl-CoA + H2O => Acetyl-CoA + 3-hydroxyadipyl-CoA  (cytosol)

Subsystem: Phenylalanine metabolism